One subsystem of Clostridium ljungdahlii DSM 13528 (matthiaskoenig/cy3sbml), a genome-scale metabolic model of Clostridium ljungdahlii DSM 13528: 14 reactions and 16 genes.

reaction | equation | compartment | EC | gene rule | PMID
ATP phosphoribosyltransferase | ATP + 5-Phospho-alpha-D-ribose 1-diphosphate => Diphosphate + 1-(5-Phosphoribosyl)-ATP | cytosol | 2.4.2.17 | CLJU_RS05725 | -
Phosphoribosyl-ATP pyrophosphatase | H2O + 1-(5-Phosphoribosyl)-ATP => H+ + Diphosphate + 1-(5-Phosphoribosyl)-AMP | cytosol | 3.6.1.31 | CLJU_RS05765 | -
Phosphoribosyl-AMP cyclohydrolase | H2O + 1-(5-Phosphoribosyl)-AMP => 1-(5-Phosphoribosyl)-5-[(5-phosphoribosylamino)methylideneamino]imidazole-4-carboxamide | cytosol | 3.5.4.19 | CLJU_RS05760 | -
1-(5-phosphoribosyl)-5-[(5-phosphoribosylamino)methylideneamino)imidazole-4-carboxamide isomerase | 1-(5-Phosphoribosyl)-5-[(5-phosphoribosylamino)methylideneamino]imidazole-4-carboxamide <=> 5-[(5-phospho-1-deoxyribulos-1-ylamino)methylideneamino]-1-(5-phosphoribosyl)imidazole-4-carboxamide | cytosol | 5.3.1.16 | CLJU_RS05745 | -
Imidazole-glycerol-3-phosphate synthase | L-Glutamine + 5-[(5-phospho-1-deoxyribulos-1-ylamino)methylideneamino]-1-(5-phosphoribosyl)imidazole-4-carboxamide => 5-Amino-1-(5-Phospho-D-ribosyl)imidazole-4-carboxamide + D-erythro-1-(Imidazol-4-yl)glycerol 3-phosphate + L-Glutamate + H+ | cytosol | 2.4.2.-, 4.1.3.-, 4.3.2. | hisH [CLJU_RS05740] and CLJU_RS05755 | -
Imidazoleglycerol-phosphate dehydratase | D-erythro-1-(Imidazol-4-yl)glycerol 3-phosphate => H2O + 3-(Imidazol-4-yl)-2-oxopropyl phosphate | cytosol | 4.2.1.19 | hisB [CLJU_RS05735] | -
Histidinol-phosphate transaminase | L-Glutamate + 3-(Imidazol-4-yl)-2-oxopropyl phosphate => 2-Oxoglutarate + L-Histidinol phosphate | cytosol | 2.6.1.9 | CLJU_RS05750 | -
Histidinol-phosphatase | H2O + L-Histidinol phosphate => L-Histidinol + Phosphate | cytosol | 3.1.3.15 | CLJU_RS05795 | -
Histidinol dehydrogenase | H2O + L-Histidinol + 2 NAD+ => 3 H+ + L-Histidine + 2 NADH | cytosol | 1.1.1.23 | CLJU_RS05730 | -
Histidase r | L-Histidine => Ammonium + Urocanate | cytosol | 4.3.1.3 | CLJU_RS10535 or CLJU_RS16185 | -
Urocanase | H2O + Urocanate => 4-Imidazolone-5-propanoate | cytosol | 4.2.1.49 | CLJU_RS10545 | -
Imidazolonepropionase | 4-Imidazolone-5-propanoate + H2O => N-Formimidoyl-L-glutamate + H+ | cytosol | 3.5.2, 3.5.2.7 | CLJU_RS10540 | -
Formimidoylglutamase | N-Formimidoyl-L-glutamate + H2O + H+ => Formamide + L-Glutamate | cytosol | 3.5.3.8 | CLJU_RS10515 | -
N-Formyl-L-glutamate amidohydrolase | N-Formyl-L-glutamate + H2O => Formate + L-Glutamate + 2 H+ | cytosol | 3.5.1.68 | CLJU_RS12030 | -

Subsystem: Histidine metabolism